One subsystem of Path2Models BMID000000141897, a genome-scale metabolic model of Halogeometricum borinquense (strain ATCC 700274 / DSM 11551 / JCM 10706 / PR3): 28 reactions and 52 genes.
The model assigns no subsystems; reactions are grouped by the KEGG pathway of their KEGG reaction, so a group may be only a fragment of its pathway. Arrows are two-way because the pipeline did not curate directions.

1. 5-phosphoribosylamine:diphosphate phospho-alpha-D-ribosyltransferase (glutamate-amidating), EC 2.4.2.14
   H2O + L-glutamine zwitterion + 5-phosphoribosyl diphosphate <-> diphosphate(3-) + 5-phosphonato-D-ribosylaminium(1-) + L-glutamate  (intracellular)
   Genes: purF [Hbor_11880] or MetaCyc_GCNS_1187_MONOMER

2. hydrogen-carbonate:L-glutamine amido-ligase (ADP-forming, carbamate-phosphorylating), EC 6.3.5.5
   H2O + 2 ATP + L-glutamine zwitterion + bicarbonate <-> 2 H(+) + carbamoyl phosphate(2-) + 2 ADP + L-glutamate + phosphate  (intracellular)
   Genes: carB [Hbor_07880] or carA [Hbor_09060] or MetaCyc_GCNS_788_MONOMER or MetaCyc_GCNS_905_MONOMER

3. carbamoyl-phosphate:L-aspartate carbamoyltransferase, EC 2.1.3.2
   H(+) + N-carbamoyl-L-aspartate(2-) + phosphate <-> carbamoyl phosphate(2-) + L-aspartate(1-)  (intracellular)
   Genes: pyrI [Hbor_17820] or pyrB [Hbor_17830] or MetaCyc_GCNS_1781_MONOMER or MetaCyc_GCNS_1782_MONOMER

4. IMP:L-aspartate ligase (GDP-forming), EC 6.3.4.4
   H(+) + IMP(2-) + L-aspartate(1-) + GTP <-> 2 H(+) + GDP(2-) + N(6)-(1,2-dicarboxylatoethyl)-AMP(4-) + phosphate  (intracellular)
   Genes: HBOR_RS10185 [Hbor_21110] or MetaCyc_GCNS_2110_MONOMER

5. N6-(1,2-dicarboxyethyl)AMP AMP-lyase (fumarate-forming), EC 4.3.2.2
   AMP + fumarate(2-) <-> N(6)-(1,2-dicarboxylatoethyl)-AMP(4-)  (intracellular)
   Genes: purB [Hbor_22730] or MetaCyc_GCNS_2272_MONOMER

6. L-aspartate:L-glutamine amido-ligase (AMP-forming), EC 6.3.5.4
   H2O + ATP + L-glutamine zwitterion + L-aspartate(1-) <-> H(+) + diphosphate(3-) + AMP + L-asparagine zwitterion + L-glutamate  (intracellular)
   Genes: HBOR_RS10770 [Hbor_22320] or HBOR_RS04255 [Hbor_08830] or gltB [Hbor_23510] or MetaCyc_GCNS_2231_MONOMER

7. L-Asparagine amidohydrolase, EC 3.5.1.1, 3.5.1.38, 3.5.5.4
   NH4(+) + L-aspartate(1-) <-> L-asparagine zwitterion + H2O  (intracellular)
   Genes: HBOR_RS04255 [Hbor_08830] or HBOR_RS10770 [Hbor_22320] or MetaCyc_GCNS_883_MONOMER or MetaCyc_GCNS_991_MONOMER

8. L-aspartate:ammonia ligase (AMP-forming), EC 6.3.1.1, 6.3.5.4
   H(+) + diphosphate(3-) + AMP + L-asparagine zwitterion <-> NH4(+) + ATP + L-aspartate(1-)  (intracellular)
   Genes: HBOR_RS04255 [Hbor_08830] or HBOR_RS10770 [Hbor_22320] or MetaCyc_GCNS_2231_MONOMER

9. L-Aspartic acid:oxygen oxidoreductase (deaminating), EC 1.4.3.15, 1.4.3.16, 1.4.3.2
   H2O + dioxygen + L-aspartate(1-) <-> NH4(+) + hydrogen peroxide + oxaloacetate  (intracellular)
   Genes: HBOR_RS04840 [Hbor_10040]

10. L-glutamate:NAD+ oxidoreductase (deaminating), EC 1.4.1.2, 1.4.1.3, 1.4.1.4
   H2O + NAD(+) + L-glutamate <-> H(+) + NADH(2-) + NH4(+) + 2-oxoglutarate  (intracellular)
   Genes: HBOR_RS08600 [Hbor_17850] or gdhB [Hbor_17860] or HBOR_RS07810 [Hbor_16150] or HBOR_RS10385 [Hbor_21520] or gltB [Hbor_23510] or HBOR_RS16960 [Hbor_35280] or MetaCyc_GCNS_1785_MONOMER

11. L-Aspartate:2-oxoglutarate aminotransferase, EC 2.6.1.1
   oxaloacetate + L-glutamate <-> 2-oxoglutarate + L-aspartate(1-)  (intracellular)
   Genes: HBOR_RS07810 [Hbor_16150] or HBOR_RS10385 [Hbor_21520] or HBOR_RS16960 [Hbor_35280] or MetaCyc_GCNS_3527_MONOMER or MetaCyc_GCNS_1512_MONOMER or MetaCyc_GCNS_1614_MONOMER or MetaCyc_GCNS_1964_MONOMER or MetaCyc_GCNS_2151_MONOMER

12. L-Glutamate:NADP+ oxidoreductase (transaminating), EC 1.4.1.13
   H(+) + 2-oxoglutarate + L-glutamine zwitterion + NADPH <-> NADP(+) + 2 L-glutamate  (intracellular)
   Genes: gltB [Hbor_23510] or HBOR_RS07810 [Hbor_16150] or HBOR_RS08600 [Hbor_17850] or gdhB [Hbor_17860] or HBOR_RS10385 [Hbor_21520] or HBOR_RS16960 [Hbor_35280] or HBOR_RS10770 [Hbor_22320] or MetaCyc_GCNS_2350_MONOMER

13. L-glutamate:NAD+ oxidoreductase (transaminating), EC 1.4.1.14
   H(+) + NADH(2-) + 2-oxoglutarate + L-glutamine zwitterion <-> NAD(+) + 2 L-glutamate  (intracellular)
   Genes: gltB [Hbor_23510] or HBOR_RS07810 [Hbor_16150] or HBOR_RS08600 [Hbor_17850] or gdhB [Hbor_17860] or HBOR_RS10385 [Hbor_21520] or HBOR_RS16960 [Hbor_35280] or HBOR_RS10770 [Hbor_22320] or MetaCyc_GCNS_2350_MONOMER

14. L-Glutamate:NADP+ oxidoreductase (deaminating), EC 1.4.1.13, 1.4.1.2, 1.4.1.3, 1.4.1.4
   H2O + NADP(+) + L-glutamate <-> H(+) + NH4(+) + 2-oxoglutarate + NADPH  (intracellular)
   Genes: HBOR_RS08600 [Hbor_17850] or gdhB [Hbor_17860] or HBOR_RS07810 [Hbor_16150] or HBOR_RS10385 [Hbor_21520] or gltB [Hbor_23510] or HBOR_RS16960 [Hbor_35280] or MetaCyc_GCNS_2350_MONOMER or MetaCyc_GCNS_1784_MONOMER

15. 4-aminobutanoate:2-oxoglutarate aminotransferase, EC 2.6.1.19
   4-oxobutanoate + L-glutamate <-> 4-aminobutanoate + 2-oxoglutarate  (intracellular)
   Genes: HBOR_RS06675 [Hbor_13830] or MetaCyc_GCNS_1382_MONOMER

16. 4-aminobutyrate transaminase (pyruvate dependent), EC 2.6.1.-, 2.6.1.96
   4-oxobutanoate + L-alanine zwitterion <-> 4-aminobutanoate + pyruvate  (intracellular)
   Genes: HBOR_RS06675 [Hbor_13830]

17. L-glutamate 1-carboxy-lyase (4-aminobutanoate-forming), EC 4.1.1.15, 4.1.1.19
   H(+) + L-glutamate <-> CO(2) + 4-aminobutanoate  (intracellular)
   Genes: MetaCyc_GCNS_2404_MONOMER

18. Carbon-dioxide:ammonia ligase (ADP-forming,carbamate-phosphorylating), EC 6.3.4.16
   3 H(+) + carbamoyl phosphate(2-) + 2 ADP + phosphate <-> CO(2) + NH4(+) + H2O + 2 ATP  (intracellular)
   Genes: MetaCyc_GCNS_788_MONOMER

19. L-Glutamate:ammonia ligase (ADP-forming), EC 6.3.1.2
   H(+) + L-glutamine zwitterion + ADP + phosphate <-> NH4(+) + ATP + L-glutamate  (intracellular)
   Genes: glnA [Hbor_29510] or glnA2 [Hbor_38380] or MetaCyc_GCNS_3612_MONOMER or MetaCyc_GCNS_3633_MONOMER or MetaCyc_GCNS_2950_MONOMER

20. L-glutamine:D-fructose-6-phosphate isomerase (deaminating), EC 2.6.1.16
   L-glutamine zwitterion + beta-D-fructofuranose 6-phosphate(2-) <-> 2-ammonio-2-deoxy-D-glucopyranose 6-phosphate(1-) + L-glutamate  (intracellular)
   Genes: glmS [Hbor_36540] or HBOR_RS03050 [Hbor_06320] or MetaCyc_GCNS_3841_MONOMER

21. L-Glutamine amidohydrolase, EC 1.4.1.13, 1.4.7.1, 3.5.1.2, 3.5.1.38, 4.3.3.6, 6.3.5.4, 6.3.5.5
   H2O + L-glutamine zwitterion <-> NH4(+) + L-glutamate  (intracellular)
   Genes: glnA [Hbor_29510] or glnA2 [Hbor_38380] or MetaCyc_GCNS_788_MONOMER or MetaCyc_GCNS_2231_MONOMER or MetaCyc_GCNS_2350_MONOMER or MetaCyc_GCNS_905_MONOMER

22. L-Alanine:2-oxoglutarate aminotransferase, EC 2.6.1.2
   pyruvate + L-glutamate <-> 2-oxoglutarate + L-alanine zwitterion  (intracellular)
   Genes: HBOR_RS07810 [Hbor_16150] or HBOR_RS10385 [Hbor_21520] or HBOR_RS16960 [Hbor_35280]

23. L-Alanine:NAD+ oxidoreductase (deaminating), EC 1.4.1.1
   H2O + L-alanine zwitterion + NAD(+) <-> H(+) + NADH(2-) + NH4(+) + pyruvate  (intracellular)
   Genes: MetaCyc_GCNS_2740_MONOMER

24. Succinate-semialdehyde:NAD+ oxidoreductase, EC 1.2.1.16, 1.2.1.24
   2 H(+) + NADH(2-) + succinate(2-) <-> 4-oxobutanoate + H2O + NAD(+)  (intracellular)
   Genes: HBOR_RS04610 [Hbor_09570] or HBOR_RS16970 [Hbor_35300]

25. (S)-1-pyrroline-5-carboxylate:NAD+ oxidoreductase, EC 1.5.1.-, 1.5.1.12
   2 H2O + (S)-1-pyrroline-5-carboxylate + NAD(+) <-> H(+) + NADH(2-) + L-glutamate  (intracellular)

26. Succinate-semialdehyde:NADP+ oxidoreductase, EC 1.2.1.16, 1.2.1.79
   2 H(+) + succinate(2-) + NADPH <-> 4-oxobutanoate + H2O + NADP(+)  (intracellular)
   Genes: HBOR_RS04610 [Hbor_09570] or HBOR_RS16970 [Hbor_35300]

27. L-Citrulline:L-aspartate ligase (AMP-forming), EC 6.3.4.5
   H(+) + diphosphate(3-) + AMP + (N(omega)-L-arginino)succinate(1-) <-> L-citrulline zwitterion + ATP + L-aspartate(1-)  (intracellular)
   Genes: HBOR_RS00810 [Hbor_01700] or MetaCyc_GCNS_170_MONOMER

28. 2-(Nomega-L-arginino)succinate arginine-lyase (fumarate-forming), EC 4.3.2.1
   L-argininium(1+) + fumarate(2-) <-> (N(omega)-L-arginino)succinate(1-)  (intracellular)
   Genes: argH [Hbor_01710] or MetaCyc_GCNS_171_MONOMER

Genes: purF, MetaCyc_GCNS_1187_MONOMER, purB, MetaCyc_GCNS_2272_MONOMER, HBOR_RS10185, MetaCyc_GCNS_2110_MONOMER, carB, carA, MetaCyc_GCNS_788_MONOMER, MetaCyc_GCNS_905_MONOMER, pyrI, pyrB, MetaCyc_GCNS_1781_MONOMER, MetaCyc_GCNS_1782_MONOMER, HBOR_RS10770, HBOR_RS04255, gltB, MetaCyc_GCNS_2231_MONOMER, MetaCyc_GCNS_883_MONOMER, MetaCyc_GCNS_991_MONOMER, HBOR_RS04840, HBOR_RS07810, HBOR_RS10385, HBOR_RS16960, MetaCyc_GCNS_3527_MONOMER, MetaCyc_GCNS_1512_MONOMER, MetaCyc_GCNS_1614_MONOMER, MetaCyc_GCNS_1964_MONOMER, MetaCyc_GCNS_2151_MONOMER, HBOR_RS00810, MetaCyc_GCNS_170_MONOMER, argH, MetaCyc_GCNS_171_MONOMER, HBOR_RS04610, HBOR_RS16970, HBOR_RS08600, gdhB, MetaCyc_GCNS_2350_MONOMER, MetaCyc_GCNS_1785_MONOMER, MetaCyc_GCNS_1784_MONOMER, HBOR_RS06675, MetaCyc_GCNS_1382_MONOMER, glnA, glnA2, MetaCyc_GCNS_3612_MONOMER, MetaCyc_GCNS_3633_MONOMER, MetaCyc_GCNS_2950_MONOMER, glmS, HBOR_RS03050, MetaCyc_GCNS_3841_MONOMER, MetaCyc_GCNS_2404_MONOMER, MetaCyc_GCNS_2740_MONOMER

Subsystem: Alanine, aspartate and glutamate metabolism